One subsystem of all_models_refined (auz107/DS_Lab), a genome-scale metabolic model of Leishmania major: 4 reactions and 3 genes.

reaction | equation | compartment | EC | gene rule | PMID
3-Dimethylubiquinonol 3-methyltransferase | 2 Octaprenyl 3 methyl 5 hydroxy 6 methoxy 1 4 benzoquinol + S Adenosyl L methionine -> S Adenosyl L homocysteine + H + Ubiquinol 8 | cytosol | 2.1.1.64 | LmjF35.4250 | -
2-Hexaprenyl-3-methyl synthesis | 2 Hexaprenyl 6 methoxy 1 4 benzoquinone + S Adenosyl L methionine -> 2 Hexaprenyl 3 methyl 6 methoxy 1 4 benzoquinone + S Adenosyl L homocysteine + H | cytosol | - | LmjF36.5360 | -
2-Hexaprenyl-3-methyl-5-hydroxy synthesis, mitochondrial | 2 Hexaprenyl 3 methyl 6 methoxy 1 4 benzoquinone + H + Nicotinamide adenine dinucleotide phosphate reduced + O2 -> 2 Hexaprenyl 3 methyl 5 hydroxy 6 methoxy 1 4 benzoquinone + H2O + NADP+ | mitochondrion | - | LmjF29.2350 | -
R04988 | 2 Octaprenyl 6 hydroxyphenol + S Adenosyl L methionine -> 2 Octaprenyl 6 methoxyphenol + S Adenosyl L homocysteine + H | cytosol | 2.1.1.222 | LmjF35.4250 | -

Genes: LmjF35.4250, LmjF36.5360, LmjF29.2350

Subsystem: *Ubiquinone Biosynthesis